Valine, leucine and isoleucine degradation in Malacoplasma penetrans HF-2
Subsystem of KBase model GCF_000011225.1, a genome-scale metabolic model of Malacoplasma penetrans HF-2. It holds 4 reactions.
The model file names no subsystems; reactions are grouped by the subsystem or pathway that their identifiers have in BiGG, VMH, KEGG or MetaCyc, so a group may be only a fragment of its pathway.

1. (S)-3-Hydroxy-3-methylglutaryl-CoA hydro-lyase (trans-3-methylglutaconyl-CoA-forming), EC 4.2.1.18
   HMG-CoA => H2O + 3-Methylglutaconyl-CoA  (cytosol)

2. 3-Methylcrotonoyl-CoA:carbon-dioxide ligase (ADP-forming), EC 6.4.1.4
   ADP + Phosphate + H+ + 3-Methylglutaconyl-CoA => ATP + H2CO3 + Dimethylacryloyl-CoA  (cytosol)

3. L-leucine:NAD+ oxidoreductase(deaminating), EC 1.4.1.9
   NADH + NH3 + H+ + 4MOP => H2O + NAD + L-Leucine  (cytosol)

4. L-Valine:NAD+ oxidoreductase(deaminating), EC 1.4.1.-, 1.4.1.23, 1.4.1.9
   NADH + NH3 + H+ + 3-Methyl-2-oxobutanoate => H2O + NAD + L-Valine  (cytosol)